MD2 (SystemsBioinformatics/pub-data): MetaDraft reactions bigg2-ype
Organism: an organism or community that the file does not name
13 reactions and 5 genes.

- AMP + ATP <-> 2 ADP in the cytosol. Adenylate kinase (EC 2.7.4.3), encoded by BP2769.
- AMP + GTP <-> ADP + GDP in the cytosol. Adentylate kinase (GTP) (EC 2.7.4.10, 2.7.4.4), encoded by BP2769.
- AMP + ITP <-> ADP + IDP in the cytosol. Adentylate kinase (ITP), encoded by BP2769.
- Adenosine + ATP -> ADP + AMP + H+ in the cytosol. Adenosine kinase (EC 2.7.1.20, 2.7.1.74), encoded by BP2769.
- CMP + CTP C9H12N3O14P3 <-> 2 CDP in the cytosol. Adenylate kinase, encoded by BP2769.
- CTP C9H12N3O14P3 + DCMP <-> CDP + DCDP in the cytosol. Adenylate kinase, encoded by BP2769.
- ATP + DAMP <-> ADP + DADP in the cytosol. Deoxyadenylate kinase (EC 2.7.4.11, 2.7.4.13, 2.7.4.3), encoded by BP2769.
- ATP + DAMP <-> ADP + DADP in the cytosol. Deoxyadenylate kinase (EC 2.7.4.11, 2.7.4.13, 2.7.4.3), encoded by BP2769.
- DTMP + Ttp <-> DTDP + Tdp in the cytosol. Adenylate kinase, encoded by BP2769.
- Trimetaphosphate P3O9 + Ttp <-> 2 Tdp in the cytosol. Adenylate kinase, encoded by BP2769.
- Iron [extracellular space] <-> Iron [periplasm]. Iron transporter, encoded by (BP3339 and BP3340) or BP3081.
- Iron [periplasm] <-> Iron [cytosol]. Iron transporter, encoded by (BP3339 and BP3340) or BP3081.
- Cis-hexadec-9-enoyl-[acyl-carrier protein] (n-C16:1) + KDO2-(lauroyl)-lipid4 <-> Acyl carrier protein + KDO2-(lauroyl)-(hexadecenoic)-lipid4 in the cytosol. Palmitoleoyl acyltransferase to penta-acyl KDO2 lipid A, encoded by BP3073.